Path2Models BMID000000140996: Pentose and glucuronate interconversions
Organism: Yarrowia lipolytica (strain CLIB 122 / E 150)
5 reactions and 8 genes.
The model assigns no subsystems; reactions are grouped by the KEGG pathway of their KEGG reaction, so a group may be only a fragment of its pathway. Arrows are two-way because the pipeline did not curate directions.

reaction | equation | compartment | EC | gene rule | PMID
D-Ribulose-5-phosphate 3-epimerase | D-xylulose 5-phosphate(2-) <=> D-ribulose 5-phosphate(2-) | intracellular | 5.1.3.1 | YALI0C11880g | -
ATP:D-xylulose 5-phosphotransferase | H(+) + D-xylulose 5-phosphate(2-) + ADP <=> ATP + D-Xylulose | intracellular | 2.7.1.17 | YALI0F10923g | -
UTP:alpha-D-glucose-1-phosphate uridylyltransferase | H(+) + diphosphate(3-) + UDP-D-glucose(2-) <=> H(+) + UTP (3-) + alpha-D-glucose 1-phosphate(2-) | intracellular | 2.7.7.9 | YALI0A02310g | -
UDP-glucose:NAD+ 6-oxidoreductase | H2O + UDP-D-glucose(2-) + 2 NAD(+) <=> 3 H(+) + 2 NADH(2-) + UDP-alpha-D-glucuronate(3-) | intracellular | 1.1.1.22 | YALI0D02321g | -
2,5-dioxopentanoate:NADP+ 5-oxidoreductase | H2O + NADP(+) + 2,5-dioxopentanoate <=> 2 H(+) + 2-oxoglutarate + NADPH | intracellular | 1.2.1.-, 1.2.1.26, 1.2.1.3 | YALI0B01298g or YALI0C03025g or YALI0E00264g or YALI0F23793g | -